Lactobacillus salivarius strain KLF003 (Tjmoutinho/Lactobacillus): D-Glutamine and D-glutamate metabolism
Organism: Ligilactobacillus salivarius
3 reactions and 3 genes.
The model file names no subsystems; reactions are grouped by the subsystem or pathway that their identifiers have in BiGG, VMH, KEGG or MetaCyc, so a group may be only a fragment of its pathway.

1. glutamate racemase (rxn00193_c), EC 5.1.1.3
   L-Glutamate <-> D-Glutamate  (cytosol)
   Genes: 1624__SBML_DOTXSBML_DOT__peg_._47 or 1624__SBML_DOTXSBML_DOT__peg_._67

2. UDP-N-acetylmuramoyl-L-alanine:D-glutamate ligase(ADP-forming) (rxn02008_c), EC 6.3.2.9
   ATP + D-Glutamate + UDP-N-acetylmuramoyl-L-alanine -> ADP + Phosphate + H+ + UDP-N-acetylmuramoyl-L-alanyl-D-glutamate  (cytosol)
   Genes: 1624__SBML_DOTXSBML_DOT__peg_._660

3. UDP-N-acetylmuramate:L-alanine ligase (ADP-forming) (rxn02286_c), EC 6.3.2.8
   ATP + L-Alanine + UDP-MurNAc -> ADP + Phosphate + H+ + UDP-N-acetylmuramoyl-L-alanine  (cytosol)

Genes: 1624__SBML_DOTXSBML_DOT__peg_._660, 1624__SBML_DOTXSBML_DOT__peg_._47, 1624__SBML_DOTXSBML_DOT__peg_._67